Cholesterol metabolism in Escherichia coli IAI1
Subsystem of AGORA2 Escherichia coli IAI1, a genome-scale metabolic model of Escherichia coli IAI1, version 2.01. It holds 4 reactions and 4 genes.

- Dimethylallyl diphosphate + Isopentenyl diphosphate → Geranyl diphosphate + Diphosphate in the cytosol. Dimethylallyltranstransferase (EC 2.5.1.1), encoded by unknown genes and ECIAI1_RS16705 and (WP_000347235.1 or ECIAI1_RS02095).
- Geranyl diphosphate + Isopentenyl diphosphate → Farnesyl diphosphate + Diphosphate in the cytosol. Geranyltranstransferase (EC 2.5.1.10), encoded by (unknown gene and ECIAI1_RS16705 and unknown gene and (WP_000347235.1 or ECIAI1_RS02095)) or (WP_000347235.1 or ECIAI1_RS02095).
- Farnesyl diphosphate + Isopentenyl diphosphate → 2-trans,6-trans,10-trans-geranylgeranyl diphosphate(3-) + Diphosphate in the cytosol. Farnesyltranstransferase (EC 2.5.1.29), encoded by ECIAI1_RS16705.
- Farnesyl diphosphate + Isopentenyl diphosphate → Diphosphate + trans,trans,cis-Geranylgeranyl diphosphate in the cytosol. Farnesyltranstransferase (Trans, Trans, Cis-Geranylgeranyl Diphosphate-Generating) (EC 2.5.1.-), encoded by ECIAI1_RS00875.

Genes: ECIAI1_RS16705, WP_000347235.1, ECIAI1_RS02095, ECIAI1_RS00875